Transport, extracellular in an organism or community that the file does not name
Subsystem of EbieneusiH348 (maureencarey/paradigm), a genome-scale metabolic model of an organism or community that the file does not name. It holds 50 reactions and 18 genes.
The model file names no subsystems; reactions are grouped by the subsystem or pathway that their identifiers have in BiGG, VMH, KEGG or MetaCyc, so a group may be only a fragment of its pathway.

reaction | equation | compartment | EC | gene rule | PMID
ERGSTt: Ergosterol reversible transport | Ergosterol [extracellular] -> Ergosterol [cytoplasm] | several | - | EBI_22678-t26_1-p1 | -
GLYCt: Glycerol transport via channel | Glycerol [cytoplasm] -> Glycerol [extracellular] | several | - | EBI_27080-t26_1-p1 | -
ZYMSTt: Zymosterol reversible transport | Zymosterol [extracellular] -> Zymosterol [cytoplasm] | several | - | EBI_22678-t26_1-p1 | -
UREAt: Urea transport via facilitate diffusion | Urea CH4N2O [extracellular] -> Urea CH4N2O [cytoplasm] | several | - | EBI_27080-t26_1-p1 | -
PE1801829Z12Zt: Aminophospholipid translocase (pe1801829Z12Z), extracellular | ATP [cytoplasm] + H2O [cytoplasm] + Phosphatidylethanolamine (18:0/18:2(9Z,12Z)) [cytoplasm] -> ADP [cytoplasm] + H+ [cytoplasm] + Phosphatidylethanolamine (18:0/18:2(9Z,12Z)) [extracellular] + Phosphate [cytoplasm] | several | - | EBI_23131-t26_1-p1 | -
PE18111Z1829Z12Zt: Aminophospholipid translocase (pe18111Z1829Z12Z), extracellular | ATP [cytoplasm] + H2O [cytoplasm] + Phosphatidylethanolamine (18:1(11Z)/18:2(9Z,12Z)) [cytoplasm] -> ADP [cytoplasm] + H+ [cytoplasm] + Phosphatidylethanolamine (18:1(11Z)/18:2(9Z,12Z)) [extracellular] + Phosphate [cytoplasm] | several | - | EBI_23131-t26_1-p1 | -
PE18111Z1835Z9Z12Zt: Aminophospholipid translocase (pe18111Z1835Z9Z12Z), extracellular | ATP [cytoplasm] + H2O [cytoplasm] + Phosphatidylethanolamine (18:1(11Z)/18:3(5Z,9Z,12Z)) [cytoplasm] -> ADP [cytoplasm] + H+ [cytoplasm] + Phosphatidylethanolamine (18:1(11Z)/18:3(5Z,9Z,12Z)) [extracellular] + Phosphate [cytoplasm] | several | - | EBI_23131-t26_1-p1 | -
PE1819Z1819Zt: Aminophospholipid translocase (pe1819Z1819Z), extracellular | ATP [cytoplasm] + H2O [cytoplasm] + Phosphatidylethanolamine (18:1(9Z)/18:1(9Z)) [cytoplasm] -> ADP [cytoplasm] + H+ [cytoplasm] + Phosphatidylethanolamine (18:1(9Z)/18:1(9Z)) [extracellular] + Phosphate [cytoplasm] | several | - | EBI_23131-t26_1-p1 | -
PE1819Z1845Z9Z12Z15Zt: Aminophospholipid translocase (pe1819Z1845Z9Z12Z15Z), extracellular | ATP [cytoplasm] + H2O [cytoplasm] + Phosphatidylethanolamine (18:1(9Z)/18:4(5Z,9Z,12Z,15Z)) [cytoplasm] -> ADP [cytoplasm] + H+ [cytoplasm] + Phosphatidylethanolamine (18:1(9Z)/18:4(5Z,9Z,12Z,15Z)) [extracellular] + Phosphate [cytoplasm] | several | - | EBI_23131-t26_1-p1 | -
PGP18111Z160t: Aminophospholipid translocase (pgp18111Z160), extracellular | ATP [cytoplasm] + H2O [cytoplasm] + Phosphatidylglycerophosphate (1-(11Z)-octadecenoyl,2-hexadecanoyl, 18:1(11Z)/16:0) [cytoplasm] -> ADP [cytoplasm] + H+ [cytoplasm] + Phosphatidylglycerophosphate (1-(11Z)-octadecenoyl,2-hexadecanoyl, 18:1(11Z)/16:0) [extracellular] + Phosphate [cytoplasm] | several | - | EBI_23131-t26_1-p1 | -
FECOSTt: Fecosterol reversible transport | Fecosterol [extracellular] -> Fecosterol [cytoplasm] | several | - | EBI_22678-t26_1-p1 | -
GLYALDt: Glyceraldehyde facilitated diffusion | D-Glyceraldehyde [extracellular] -> D-Glyceraldehyde [cytoplasm] | several | - | EBI_27080-t26_1-p1 | -
PAIL1819Z160t: Aminophospholipid translocase (pail1819Z160), extracellular | ATP [cytoplasm] + H2O [cytoplasm] + 1-Phosphatidyl-D-myo-inositol (1-(9Z)-octadecenoyl,2-hexadecanoyl, 18:1(9Z)/16:0) [cytoplasm] -> ADP [cytoplasm] + H+ [cytoplasm] + 1-Phosphatidyl-D-myo-inositol (1-(9Z)-octadecenoyl,2-hexadecanoyl, 18:1(9Z)/16:0) [extracellular] + Phosphate [cytoplasm] | several | - | EBI_23131-t26_1-p1 | -
PE1801819Zt: Aminophospholipid translocase (pe1801819Z), extracellular | ATP [cytoplasm] + H2O [cytoplasm] + Phosphatidylethanolamine (18:0/18:1(9Z)) [cytoplasm] -> ADP [cytoplasm] + H+ [cytoplasm] + Phosphatidylethanolamine (18:0/18:1(9Z)) [extracellular] + Phosphate [cytoplasm] | several | - | EBI_23131-t26_1-p1 | -
PE1819Z1829Z12Zt: Aminophospholipid translocase (pe1819Z1829Z12Z), extracellular | ATP [cytoplasm] + H2O [cytoplasm] + Phosphatidylethanolamine (18:1(9Z)/18:2(9Z,12Z)) [cytoplasm] -> ADP [cytoplasm] + H+ [cytoplasm] + Phosphatidylethanolamine (18:1(9Z)/18:2(9Z,12Z)) [extracellular] + Phosphate [cytoplasm] | several | - | EBI_23131-t26_1-p1 | -
PG18111Z160t: Aminophospholipid translocase (pg18111Z160), extracellular | ATP [cytoplasm] + H2O [cytoplasm] + Phosphatidylglycerol (1-(11Z)-octadecenoyl,2-hexadecanoyl, 18:1(11Z)/16:0) [cytoplasm] -> ADP [cytoplasm] + H+ [cytoplasm] + Phosphatidylglycerol (1-(11Z)-octadecenoyl,2-hexadecanoyl, 18:1(11Z)/16:0) [extracellular] + Phosphate [cytoplasm] | several | - | EBI_23131-t26_1-p1 | -
PG1819Z160t: Aminophospholipid translocase (pg1819Z160), extracellular | ATP [cytoplasm] + H2O [cytoplasm] + Phosphatidylglycerol (1-(9Z)-octadecenoyl,2-hexadecanoyl, 18:1(9Z)/16:0) [cytoplasm] -> ADP [cytoplasm] + H+ [cytoplasm] + Phosphatidylglycerol (1-(9Z)-octadecenoyl,2-hexadecanoyl, 18:1(9Z)/16:0) [extracellular] + Phosphate [cytoplasm] | several | - | EBI_23131-t26_1-p1 | -
PGP1819Z160t: Aminophospholipid translocase (pgp1819Z160), extracellular | ATP [cytoplasm] + H2O [cytoplasm] + Phosphatidylglycerophosphate (1-(9Z)-octadecenoyl,2-hexadecanoyl, 18:1(9Z)/16:0) [cytoplasm] -> ADP [cytoplasm] + H+ [cytoplasm] + Phosphatidylglycerophosphate (1-(9Z)-octadecenoyl,2-hexadecanoyl, 18:1(9Z)/16:0) [extracellular] + Phosphate [cytoplasm] | several | - | EBI_23131-t26_1-p1 | -
EPISTt: Episterol reversible transport | Episterol [extracellular] -> Episterol [cytoplasm] | several | - | EBI_22678-t26_1-p1 | -
NAt3_1: Sodium proton antiporter  HNA is 11 | H+ [extracellular] + Sodium [cytoplasm] -> H+ [cytoplasm] + Sodium [extracellular] | several | - | EBI_26451-t26_1-p1 | -
PE1801835Z9Z12Zt: Aminophospholipid translocase (pe1801835Z9Z12Z), extracellular | ATP [cytoplasm] + H2O [cytoplasm] + Phosphatidylethanolamine (18:0/18:3(5Z,9Z,12Z)) [cytoplasm] -> ADP [cytoplasm] + H+ [cytoplasm] + Phosphatidylethanolamine (18:0/18:3(5Z,9Z,12Z)) [extracellular] + Phosphate [cytoplasm] | several | - | EBI_23131-t26_1-p1 | -
PE1801845Z9Z12Z15Zt: Aminophospholipid translocase (pe1801845Z9Z12Z15Z), extracellular | ATP [cytoplasm] + H2O [cytoplasm] + Phosphatidylethanolamine (18:0/18:4(5Z,9Z,12Z,15Z)) [cytoplasm] -> ADP [cytoplasm] + H+ [cytoplasm] + Phosphatidylethanolamine (18:0/18:4(5Z,9Z,12Z,15Z)) [extracellular] + Phosphate [cytoplasm] | several | - | EBI_23131-t26_1-p1 | -
PE18111Z1819Zt: Aminophospholipid translocase (pe18111Z1819Z), extracellular | ATP [cytoplasm] + H2O [cytoplasm] + Phosphatidylethanolamine (18:1(11Z)/18:1(9Z)) [cytoplasm] -> ADP [cytoplasm] + H+ [cytoplasm] + Phosphatidylethanolamine (18:1(11Z)/18:1(9Z)) [extracellular] + Phosphate [cytoplasm] | several | - | EBI_23131-t26_1-p1 | -
PE18111Z1845Z9Z12Z15Zt: Aminophospholipid translocase (pe18111Z1845Z9Z12Z15Z), extracellular | ATP [cytoplasm] + H2O [cytoplasm] + Phosphatidylethanolamine (18:1(11Z)/18:4(5Z,9Z,12Z,15Z)) [cytoplasm] -> ADP [cytoplasm] + H+ [cytoplasm] + Phosphatidylethanolamine (18:1(11Z)/18:4(5Z,9Z,12Z,15Z)) [extracellular] + Phosphate [cytoplasm] | several | - | EBI_23131-t26_1-p1 | -
PE1829Z12Z1835Z9Z12Zt: Aminophospholipid translocase (pe1829Z12Z1835Z9Z12Z), extracellular | ATP [cytoplasm] + H2O [cytoplasm] + Phosphatidylethanolamine (18:2(9Z,12Z)/18:3(5Z,9Z,12Z)) [cytoplasm] -> ADP [cytoplasm] + H+ [cytoplasm] + Phosphatidylethanolamine (18:2(9Z,12Z)/18:3(5Z,9Z,12Z)) [extracellular] + Phosphate [cytoplasm] | several | - | EBI_23131-t26_1-p1 | -
LANOSTt: Lanosterol reversible transport | Lanosterol [extracellular] -> Lanosterol [cytoplasm] | several | - | EBI_22678-t26_1-p1 | -
PAIL18111Z160t: Aminophospholipid translocase (pail18111Z160), extracellular | ATP [cytoplasm] + H2O [cytoplasm] + 1-Phosphatidyl-D-myo-inositol (1-(11Z)-octadecenoyl,2-hexadecanoyl, 18:1(11Z)/16:0) [cytoplasm] -> ADP [cytoplasm] + H+ [cytoplasm] + 1-Phosphatidyl-D-myo-inositol (1-(11Z)-octadecenoyl,2-hexadecanoyl, 18:1(11Z)/16:0) [extracellular] + Phosphate [cytoplasm] | several | - | EBI_23131-t26_1-p1 | -
PE1819Z1835Z9Z12Zt: Aminophospholipid translocase (pe1819Z1835Z9Z12Z), extracellular | ATP [cytoplasm] + H2O [cytoplasm] + Phosphatidylethanolamine (18:1(9Z)/18:3(5Z,9Z,12Z)) [cytoplasm] -> ADP [cytoplasm] + H+ [cytoplasm] + Phosphatidylethanolamine (18:1(9Z)/18:3(5Z,9Z,12Z)) [extracellular] + Phosphate [cytoplasm] | several | - | EBI_23131-t26_1-p1 | -
ATPS: ATPase  cytosolic | ATP [cytoplasm] + H2O [cytoplasm] -> ADP [cytoplasm] + H+ [extracellular] + Phosphate [cytoplasm] | several | 3.6.3.3, 3.6.3.38, 3.6.3.28, 3.6.3.21, 3.6.3.32, 3.6.3.34, 3.6.3.31, 3.6.3.20, 3.6.3.47, 3.6.3.41, 3.6.4.3, 3.6.4.7, 3.6.3.51, 3.6.4.1, 3.6.4.11, 3.6.3.6, 3.6.3.26, 3.6.3.7, 3.6.3.4, 3.6.3.49, 3.6.4.6, 3.6.4.9, 3.6.3.11, 3.6.1.3, 3.6.3.22, 3.6.3.5, 3.6.3.29, 3.6.3.18, 3.6.3.42, 3.6.3.17, 3.6.3.44, 3.6.3.19, 3.6.3.2, 3.6.3.25, 3.6.3.14, 3.6.4.8, 3.6.3.43, 3.6.3.30, 3.6.3.23, 3.6.3.8, 3.6.3.37, 3.6.3.15, 3.6.3.48, 3.6.3.36, 3.6.3.12, 3.6.4.4, 3.6.3.27, 3.6.3.24, 3.6.3.52, 3.6.3.1, 3.6.4.5, 3.6.3.54, 3.6.3.39, 3.6.1.8, 3.6.4.13, 3.6.3.10, 3.6.3.16, 3.6.1.15, 3.6.1.5, 3.6.4.2, 3.6.3.33, 3.6.3.50, 3.6.3.35, 3.6.4.12, 3.6.3.9, 3.6.3.40, 3.6.4.10, 3.6.3.53, 3.6.3.46 | EBI_21720 or EBI_25421 or EBI_22766 or EBI_22770 or EBI_26042 or EBI_22798 or EBI_22799 or EBI_23971 or EBI_22718 or EBI_22915 or EBI_26257 or EBI_23277 or EBI_22585 or EBI_21983 | -
GLYCLTt2r: Glycolate transport via proton symport, reversible | Glycolate [extracellular] + H+ [extracellular] -> Glycolate [cytoplasm] + H+ [cytoplasm] | several | - | - | -
L_LACt2r: L lactate reversible transport via proton symport | H+ [extracellular] + L-Lactate [extracellular] -> H+ [cytoplasm] + L-Lactate [cytoplasm] | several | - | - | -
THMATPe: Thiamine exit from the neterocytes | ATP [cytoplasm] + H2O [cytoplasm] + Thiamin [cytoplasm] -> ADP [cytoplasm] + H+ [cytoplasm] + Phosphate [cytoplasm] + Thiamin [extracellular] | several | - | - | -
CAATPS | ATP [cytoplasm] + 2 Calcium [cytoplasm] + H2O [cytoplasm] -> ADP [cytoplasm] + 2 Calcium [extracellular] + H+ [extracellular] + Phosphate [cytoplasm] | several | - | - | -
ASPt2_2: Aspartate transport via proton symport (2 H) | L-Aspartate [extracellular] + 2 H+ [extracellular] -> L-Aspartate [cytoplasm] + 2 H+ [cytoplasm] | several | - | - | -
D_LACt2: D lactate transport via proton symport | H+ [extracellular] + D-Lactate [extracellular] -> H+ [cytoplasm] + D-Lactate [cytoplasm] | several | - | - | -
TTDCAFATPc: Uptake of uptake of Hexadecanoate by the enterocytes by the enterocytes | ATP [cytoplasm] + CoA [cytoplasm] + Tetradecanoate (n-C14:0) [extracellular] -> AMP [cytoplasm] + Diphosphate [cytoplasm] + Tetradecanoyl-CoA (n-C14:0CoA) [cytoplasm] | several | - | - | -
r1162: Active transport | ATP [cytoplasm] + H2O [cytoplasm] + Sulfate [cytoplasm] -> ADP [cytoplasm] + H+ [cytoplasm] + Phosphate [cytoplasm] + Sulfate [extracellular] | several | - | - | -
FEROt: Ferric iron updtake (oxidizing), plasma membrane | 4 Fe2+ [extracellular] + 4 H+ [extracellular] + O2 [extracellular] -> 4 Iron (Fe3+) [cytoplasm] + 2 H2O [extracellular] | several | 1.16.3.1 | - | -
ASPt2_3: L-asparate transport via proton symport (3 H) | L-Aspartate [extracellular] + 3 H+ [extracellular] -> L-Aspartate [cytoplasm] + 3 H+ [cytoplasm] | several | - | - | -
PALFATPtc: Uptake of Hexadecanoate by the enterocytes | ATP [cytoplasm] + CoA [cytoplasm] + Hexadecanoate (n-C16:0) [extracellular] -> AMP [cytoplasm] + Palmitoyl-CoA (n-C16:0CoA) [cytoplasm] + Diphosphate [cytoplasm] | several | 6.2.1.3 | - | -
CAATPS_1: Ca ATPase | ATP [cytoplasm] + Calcium [cytoplasm] + H2O [cytoplasm] -> ADP [cytoplasm] + Calcium [extracellular] + H+ [extracellular] + Phosphate [cytoplasm] | several | - | - | -
r1530: ATP-binding Cassette (ABC) TCDB:3.A.1.208.15 | ATP [cytoplasm] + Reduced glutathione [cytoplasm] + H2O [cytoplasm] -> ADP [cytoplasm] + Reduced glutathione [extracellular] + H+ [cytoplasm] + Phosphate [cytoplasm] | several | - | - | -
LEUt4: L-leucine transport in via sodium symport | L-Leucine [extracellular] + Sodium [extracellular] -> L-Leucine [cytoplasm] + Sodium [cytoplasm] | several | - | - | -
PHEMEABCte: Heme Transport by ABCg2 | ATP [cytoplasm] + H2O [cytoplasm] + Protoheme C34H30FeN4O4 [cytoplasm] -> ADP [cytoplasm] + H+ [cytoplasm] + Protoheme C34H30FeN4O4 [extracellular] + Phosphate [cytoplasm] | several | - | - | -
H2Ot: H2O transport via diffusion | H2O [extracellular] <-> H2O [cytoplasm] | several | - | - | -
METMETILEt: Transport of MetMetIle, Extracellular | H+ [extracellular] + Methionyl-Methionyl-Isoleucine [extracellular] -> H+ [cytoplasm] + Methionyl-Methionyl-Isoleucine [cytoplasm] | several | - | - | -
GLUVESSEC: L-glutamate secretion via secretory vesicle (ATP driven) | ATP [cytoplasm] + L-Glutamate [cytoplasm] + H2O [cytoplasm] -> ADP [cytoplasm] + L-Glutamate [extracellular] + H+ [cytoplasm] + Phosphate [cytoplasm] | several | 3.6.3.21 | - | -
ADPRIBt: ADPribose transport | ADPribose [extracellular] -> ADPribose [cytoplasm] | several | - | - | -
TRPMETARGt: Transport of TrpMetArg, Extracellular | H+ [extracellular] + Tryptophanyl-Methionyl-Arginine [extracellular] -> H+ [cytoplasm] + Tryptophanyl-Methionyl-Arginine [cytoplasm] | several | - | - | -
IMPtr: Transport of IMP | IMP [extracellular] -> IMP [cytoplasm] | several | - | - | -

Genes: EBI_22678-t26_1-p1, EBI_27080-t26_1-p1, EBI_23131-t26_1-p1, EBI_26451-t26_1-p1, EBI_21720, EBI_25421, EBI_22766, EBI_22770, EBI_26042, EBI_22798, EBI_22799, EBI_23971, EBI_22718, EBI_22915, EBI_26257, EBI_23277, EBI_22585, EBI_21983